Glycerolipid metabolism in Chlamydomonas reinhardtii (part 2 of 4)
Subsystem of Model Exported from COBRA Toolbox (arendma/COMMIT), a genome-scale metabolic model of Chlamydomonas reinhardtii. It holds 348 reactions and 65 genes.

91. triacylglycerol acylhydrolase (18:1(11Z)/18:1(9Z)/18:1(9Z))
   H2O + Triacylglycerol (18:1(11Z)/18:1(9Z)/18:1(9Z)) => 1,2-Diacyl-sn-glycerol (1-(11Z)-octadecenoyl,2-(9Z)-octadecenoyl, 18:1(11Z)/18:1(9Z)) + H+ + octadecenoate (18:1(9Z))  (cytosol)
   Genes: Cre01.g002400.t1.1 or Cre03.g144524.t1.1 or Cre14.g611552.t1.1 or Cre14.g615550.t1.1 or Cre09.g391986.t1.1 or Cre03.g193500.t1.2 or Cre05.g234801.t1.1 or Cre06.g275150.t1.2 or Cre07.g325150.t1.1 or Cre12.g541352.t1.1 or Cre12.g541352.t2.1 or Cre12.g498750.t1.1 or Cre17.g698600.t1.1 or Cre17.g699100.t1.1 or Cre07.g322900.t1.1

92. acyl-CoA: diacylglycerol acyltransferase (18:3(5Z,9Z,12Z))
   1,2-Diacyl-sn-glycerol (1-(11Z)-octadecenoyl,2-(9Z)-octadecenoyl, 18:1(11Z)/18:1(9Z)) + pinolenyl-coa => CoA + Triacylglycerol (18:1(11Z)/18:1(9Z)/18:3(5Z,9Z,12Z))  (cytosol)
   Genes: Cre01.g045903.t1.1 or Cre12.g557750.t1.1 or Cre03.g205050.t1.2 or Cre09.g386912.t1.1 or Cre06.g299050.t1.2 or Cre02.g079050.t1.1

93. triacylglycerol acylhydrolase (18:1(11Z)/18:1(9Z)/18:3(5Z,9Z,12Z))
   H2O + Triacylglycerol (18:1(11Z)/18:1(9Z)/18:3(5Z,9Z,12Z)) => 1,2-Diacyl-sn-glycerol (1-(11Z)-octadecenoyl,2-(9Z)-octadecenoyl, 18:1(11Z)/18:1(9Z)) + H+ + pinolenic acid (18:3(5Z,9Z,12Z))  (cytosol)
   Genes: Cre01.g002400.t1.1 or Cre03.g144524.t1.1 or Cre14.g611552.t1.1 or Cre14.g615550.t1.1 or Cre09.g391986.t1.1 or Cre03.g193500.t1.2 or Cre05.g234801.t1.1 or Cre06.g275150.t1.2 or Cre07.g325150.t1.1 or Cre12.g541352.t1.1 or Cre12.g541352.t2.1 or Cre12.g498750.t1.1 or Cre17.g698600.t1.1 or Cre17.g699100.t1.1 or Cre07.g322900.t1.1

94. acyl-CoA: diacylglycerol acyltransferase (18:4(5Z,9Z,12Z,15Z))
   1,2-Diacyl-sn-glycerol (1-(11Z)-octadecenoyl,2-(9Z)-octadecenoyl, 18:1(11Z)/18:1(9Z)) + coniferonyl-coa => CoA + Triacylglycerol (18:1(11Z)/18:1(9Z)/18:4(5Z,9Z,12Z,15Z))  (cytosol)
   Genes: Cre01.g045903.t1.1 or Cre12.g557750.t1.1 or Cre03.g205050.t1.2 or Cre09.g386912.t1.1 or Cre06.g299050.t1.2 or Cre02.g079050.t1.1

95. triacylglycerol acylhydrolase (18:1(11Z)/18:1(9Z)/18:4(5Z,9Z,12Z,15Z))
   H2O + Triacylglycerol (18:1(11Z)/18:1(9Z)/18:4(5Z,9Z,12Z,15Z)) => 1,2-Diacyl-sn-glycerol (1-(11Z)-octadecenoyl,2-(9Z)-octadecenoyl, 18:1(11Z)/18:1(9Z)) + coniferonic acid (18:4(5Z,9Z,12Z,15Z))  (cytosol)
   Genes: Cre01.g002400.t1.1 or Cre03.g144524.t1.1 or Cre14.g611552.t1.1 or Cre14.g615550.t1.1 or Cre09.g391986.t1.1 or Cre03.g193500.t1.2 or Cre05.g234801.t1.1 or Cre06.g275150.t1.2 or Cre07.g325150.t1.1 or Cre12.g541352.t1.1 or Cre12.g541352.t2.1 or Cre12.g498750.t1.1 or Cre17.g698600.t1.1 or Cre17.g699100.t1.1 or Cre07.g322900.t1.1

96. betaine lipid synthase (3-amino-3-carboxypropyltransferase) (18:1(11Z)/18:1(9Z))
   1,2-Diacyl-sn-glycerol (1-(11Z)-octadecenoyl,2-(9Z)-octadecenoyl, 18:1(11Z)/18:1(9Z)) + S-Adenosyl-L-methionine => 5-Methylthioadenosine + diacylglycerolhomoserine (18:1(11Z)/18:1(9Z)) + H+  (cytosol)
   Genes: Cre07.g324200.t1.2

97. betaine lipid synthase (trimethylase) (18:1(11Z)/18:1(9Z))
   3 S-Adenosyl-L-methionine + diacylglycerolhomoserine (18:1(11Z)/18:1(9Z)) => 3 S-Adenosyl-L-homocysteine + diacylglyceryl-N,N,N-trimethylhomoserine (18:1(11Z)/18:1(9Z)) + 3 H+  (cytosol)
   Genes: Cre07.g324200.t1.2

98. oleate desaturase (18:1(11Z)/18:2(9Z,12Z)) (DGTS)
   diacylglyceryl-N,N,N-trimethylhomoserine (18:1(11Z)/18:1(9Z)) + 2 NADH + O2 => diacylglyceryl-N,N,N-trimethylhomoserine (18:1(11Z)/18:2(9Z,12Z)) + 2 H2O + 2 NAD+  (cytosol)
   Genes: Cre13.g590500.t1.1 or Cre17.g711150.t1.2 or Cre06.g288650.t1.2

99. delta5 desaturase (18:1(11Z)/18:3(5Z,9Z,12Z)) (DGTS)
   diacylglyceryl-N,N,N-trimethylhomoserine (18:1(11Z)/18:2(9Z,12Z)) + 2 NADH + O2 => diacylglyceryl-N,N,N-trimethylhomoserine (18:1(11Z)/18:3(5Z,9Z,12Z)) + 2 H2O + 2 NAD+  (cytosol)
   Genes: Cre10.g453600.t1.2 or Cre10.g453600.t2.1 or Cre13.g590500.t1.1 or Cre17.g711150.t1.2 or Cre06.g288650.t1.2

100. linoleate desaturase (18:1(11Z)/18:4(5Z,9Z,12Z,15Z)) (DGTS)
   diacylglyceryl-N,N,N-trimethylhomoserine (18:1(11Z)/18:3(5Z,9Z,12Z)) + 2 NADH + O2 => diacylglyceryl-N,N,N-trimethylhomoserine (18:1(11Z)/18:4(5Z,9Z,12Z,15Z)) + 2 H2O + 2 NAD+  (cytosol)
   Genes: Cre01.g037600.t1.1 or Cre01.g037650.t1.2 or Cre01.g037700.t1.2 or Cre13.g590500.t1.1 or Cre17.g711150.t1.2 or Cre06.g288650.t1.2

101. 1,2-diacyl-sn-glycerol acylhydrolase (18:1(11Z)/18:1(9Z))
   1,2-Diacyl-sn-glycerol (1-(11Z)-octadecenoyl,2-(9Z)-octadecenoyl, 18:1(11Z)/18:1(9Z)) + H2O => H+ + 1-monoacylglycerol (18:1(11Z)) + octadecenoate (18:1(9Z))  (cytosol)
   Genes: Cre01.g002400.t1.1 or Cre03.g144524.t1.1 or Cre14.g611552.t1.1 or Cre14.g615550.t1.1 or Cre09.g391986.t1.1 or Cre03.g193500.t1.2 or Cre05.g234801.t1.1 or Cre06.g275150.t1.2 or Cre07.g325150.t1.1 or Cre12.g541352.t1.1 or Cre12.g541352.t2.1 or Cre12.g498750.t1.1 or Cre17.g698600.t1.1 or Cre17.g699100.t1.1 or Cre07.g322900.t1.1

102. diacylglycerol kinase (18:1(11Z)/18:1(9Z))
   1,2-Diacyl-sn-glycerol (1-(11Z)-octadecenoyl,2-(9Z)-octadecenoyl, 18:1(11Z)/18:1(9Z)) + ATP => ADP + H+ + 1-(11Z)-octadecenoyl,2-(9Z)-octadecenoyl-sn-glycerol 3-phosphate  (cytosol)
   Genes: Cre07.g312400.t1.1 or Cre07.g325550.t1.1

103. phospholipid: diacylglycerol acyltransferase (18:1(9Z))
   1,2-Diacyl-sn-glycerol (1-hexadecanoyl,2-(11Z)-octadecenoyl, 16:0/18:1(11Z)) + 1-(11Z)-octadecenoyl,2-(9Z)-octadecenoyl-sn-glycerol 3-phosphate => 1-octadec-11-enoyl-sn-glycerol 3-phosphate + Triacylglycerol (16:0/18:1(11Z)/18:1(9Z))  (cytosol)
   Genes: Cre02.g106400.t1.1

104. phospholipid: diacylglycerol acyltransferase (18:1(9Z))
   1,2-Diacyl-sn-glycerol (1-hexadecanoyl,2-(9Z)-octadecenoyl, 16:0/18:1(9Z)) + 1-(11Z)-octadecenoyl,2-(9Z)-octadecenoyl-sn-glycerol 3-phosphate => 1-octadec-11-enoyl-sn-glycerol 3-phosphate + Triacylglycerol (16:0/18:1(9Z)/18:1(9Z))  (cytosol)
   Genes: Cre02.g106400.t1.1

105. phospholipid: diacylglycerol acyltransferase (18:1(9Z))
   1,2-Diacyl-sn-glycerol (1-octadecanoyl,2-(9Z)-octadecenoyl, 18:0/18:1(9Z)) + 1-(11Z)-octadecenoyl,2-(9Z)-octadecenoyl-sn-glycerol 3-phosphate => 1-octadec-11-enoyl-sn-glycerol 3-phosphate + Triacylglycerol (18:0/18:1(9Z)/18:1(9Z))  (cytosol)
   Genes: Cre02.g106400.t1.1

106. phospholipid: diacylglycerol acyltransferase (18:1(9Z))
   1,2-Diacyl-sn-glycerol (1,2-di-(11Z)-octadecenoyl, 18:1(11Z)/18:1(11Z)) + 1-(11Z)-octadecenoyl,2-(9Z)-octadecenoyl-sn-glycerol 3-phosphate => 1-octadec-11-enoyl-sn-glycerol 3-phosphate + Triacylglycerol (18:1(11Z)/18:1(11Z)/18:1(9Z))  (cytosol)
   Genes: Cre02.g106400.t1.1

107. phospholipid: diacylglycerol acyltransferase (18:1(9Z))
   1,2-Diacyl-sn-glycerol (1-(11Z)-octadecenoyl,2-(9Z)-octadecenoyl, 18:1(11Z)/18:1(9Z)) + 1-(11Z)-octadecenoyl,2-(9Z)-octadecenoyl-sn-glycerol 3-phosphate => 1-octadec-11-enoyl-sn-glycerol 3-phosphate + Triacylglycerol (18:1(11Z)/18:1(9Z)/18:1(9Z))  (cytosol)
   Genes: Cre02.g106400.t1.1

108. phospholipid: diacylglycerol acyltransferase (18:1(9Z))
   1,2-Diacyl-sn-glycerol (1-(9Z)-octadecenoyl,2-(11Z)-octadecenoyl, 18:1(9Z)/18:1(11Z)) + 1-(11Z)-octadecenoyl,2-(9Z)-octadecenoyl-sn-glycerol 3-phosphate => 1-octadec-11-enoyl-sn-glycerol 3-phosphate + Triacylglycerol (18:1(9Z)/18:1(11Z)/18:1(9Z))  (cytosol)
   Genes: Cre02.g106400.t1.1

109. triacylglycerol acylhydrolase (18:1(9Z)/18:1(11Z)/18:1(9Z))
   H2O + Triacylglycerol (18:1(9Z)/18:1(11Z)/18:1(9Z)) => 1,2-Diacyl-sn-glycerol (1-(9Z)-octadecenoyl,2-(11Z)-octadecenoyl, 18:1(9Z)/18:1(11Z)) + H+ + octadecenoate (18:1(9Z))  (cytosol)
   Genes: Cre01.g002400.t1.1 or Cre03.g144524.t1.1 or Cre14.g611552.t1.1 or Cre14.g615550.t1.1 or Cre09.g391986.t1.1 or Cre03.g193500.t1.2 or Cre05.g234801.t1.1 or Cre06.g275150.t1.2 or Cre07.g325150.t1.1 or Cre12.g541352.t1.1 or Cre12.g541352.t2.1 or Cre12.g498750.t1.1 or Cre17.g698600.t1.1 or Cre17.g699100.t1.1 or Cre07.g322900.t1.1

110. acyl-CoA: diacylglycerol acyltransferase (16:0)
   1,2-Diacyl-sn-glycerol (1-(9Z)-octadecenoyl,2-(11Z)-octadecenoyl, 18:1(9Z)/18:1(11Z)) + Palmitoyl-CoA (n-C16:0CoA) => CoA + Triacylglycerol (18:1(9Z)/18:1(11Z)/16:0)  (cytosol)
   Genes: Cre01.g045903.t1.1 or Cre12.g557750.t1.1 or Cre03.g205050.t1.2 or Cre09.g386912.t1.1 or Cre06.g299050.t1.2 or Cre02.g079050.t1.1

111. triacylglycerol acylhydrolase (18:1(9Z)/18:1(11Z)/16:0)
   H2O + Triacylglycerol (18:1(9Z)/18:1(11Z)/16:0) => 1,2-Diacyl-sn-glycerol (1-(9Z)-octadecenoyl,2-(11Z)-octadecenoyl, 18:1(9Z)/18:1(11Z)) + H+ + Hexadecanoate (n-C16:0)  (cytosol)
   Genes: Cre01.g002400.t1.1 or Cre03.g144524.t1.1 or Cre14.g611552.t1.1 or Cre14.g615550.t1.1 or Cre09.g391986.t1.1 or Cre03.g193500.t1.2 or Cre05.g234801.t1.1 or Cre06.g275150.t1.2 or Cre07.g325150.t1.1 or Cre12.g541352.t1.1 or Cre12.g541352.t2.1 or Cre12.g498750.t1.1 or Cre17.g698600.t1.1 or Cre17.g699100.t1.1 or Cre07.g322900.t1.1

112. acyl-CoA: diacylglycerol acyltransferase (18:0)
   1,2-Diacyl-sn-glycerol (1-(9Z)-octadecenoyl,2-(11Z)-octadecenoyl, 18:1(9Z)/18:1(11Z)) + octadecanoyl-coa => CoA + Triacylglycerol (18:1(9Z)/18:1(11Z)/18:0)  (cytosol)
   Genes: Cre01.g045903.t1.1 or Cre12.g557750.t1.1 or Cre03.g205050.t1.2 or Cre09.g386912.t1.1 or Cre06.g299050.t1.2 or Cre02.g079050.t1.1

113. triacylglycerol acylhydrolase (18:1(9Z)/18:1(11Z)/18:0)
   H2O + Triacylglycerol (18:1(9Z)/18:1(11Z)/18:0) => 1,2-Diacyl-sn-glycerol (1-(9Z)-octadecenoyl,2-(11Z)-octadecenoyl, 18:1(9Z)/18:1(11Z)) + H+ + octadecanoate (n-C18:0)  (cytosol)
   Genes: Cre01.g002400.t1.1 or Cre03.g144524.t1.1 or Cre14.g611552.t1.1 or Cre14.g615550.t1.1 or Cre09.g391986.t1.1 or Cre03.g193500.t1.2 or Cre05.g234801.t1.1 or Cre06.g275150.t1.2 or Cre07.g325150.t1.1 or Cre12.g541352.t1.1 or Cre12.g541352.t2.1 or Cre12.g498750.t1.1 or Cre17.g698600.t1.1 or Cre17.g699100.t1.1 or Cre07.g322900.t1.1

114. acyl-CoA: diacylglycerol acyltransferase (18:1(11Z))
   1,2-Diacyl-sn-glycerol (1-(9Z)-octadecenoyl,2-(11Z)-octadecenoyl, 18:1(9Z)/18:1(11Z)) + (11Z)-octadecenoyl-coa => CoA + Triacylglycerol (18:1(9Z)/18:1(11Z)/18:1(11Z))  (cytosol)
   Genes: Cre01.g045903.t1.1 or Cre12.g557750.t1.1 or Cre03.g205050.t1.2 or Cre09.g386912.t1.1 or Cre06.g299050.t1.2 or Cre02.g079050.t1.1

115. triacylglycerol acylhydrolase (18:1(9Z)/18:1(11Z)/18:1(11Z))
   H2O + Triacylglycerol (18:1(9Z)/18:1(11Z)/18:1(11Z)) => 1,2-Diacyl-sn-glycerol (1-(9Z)-octadecenoyl,2-(11Z)-octadecenoyl, 18:1(9Z)/18:1(11Z)) + H+ + octadecenoate (18:1(11Z))  (cytosol)
   Genes: Cre01.g002400.t1.1 or Cre03.g144524.t1.1 or Cre14.g611552.t1.1 or Cre14.g615550.t1.1 or Cre09.g391986.t1.1 or Cre03.g193500.t1.2 or Cre05.g234801.t1.1 or Cre06.g275150.t1.2 or Cre07.g325150.t1.1 or Cre12.g541352.t1.1 or Cre12.g541352.t2.1 or Cre12.g498750.t1.1 or Cre17.g698600.t1.1 or Cre17.g699100.t1.1 or Cre07.g322900.t1.1

116. acyl-CoA: diacylglycerol acyltransferase (18:1(9Z))
   1,2-Diacyl-sn-glycerol (1-(9Z)-octadecenoyl,2-(11Z)-octadecenoyl, 18:1(9Z)/18:1(11Z)) + (9Z)-octadecenoyl-coa => CoA + Triacylglycerol (18:1(9Z)/18:1(11Z)/18:1(9Z))  (cytosol)
   Genes: Cre01.g045903.t1.1 or Cre12.g557750.t1.1 or Cre03.g205050.t1.2 or Cre09.g386912.t1.1 or Cre06.g299050.t1.2 or Cre02.g079050.t1.1

117. acyl-CoA: diacylglycerol acyltransferase (18:3(5Z,9Z,12Z))
   1,2-Diacyl-sn-glycerol (1-(9Z)-octadecenoyl,2-(11Z)-octadecenoyl, 18:1(9Z)/18:1(11Z)) + pinolenyl-coa => CoA + Triacylglycerol (18:1(9Z)/18:1(11Z)/18:3(5Z,9Z,12Z))  (cytosol)
   Genes: Cre01.g045903.t1.1 or Cre12.g557750.t1.1 or Cre03.g205050.t1.2 or Cre09.g386912.t1.1 or Cre06.g299050.t1.2 or Cre02.g079050.t1.1

118. triacylglycerol acylhydrolase (18:1(9Z)/18:1(11Z)/18:3(5Z,9Z,12Z))
   H2O + Triacylglycerol (18:1(9Z)/18:1(11Z)/18:3(5Z,9Z,12Z)) => 1,2-Diacyl-sn-glycerol (1-(9Z)-octadecenoyl,2-(11Z)-octadecenoyl, 18:1(9Z)/18:1(11Z)) + H+ + pinolenic acid (18:3(5Z,9Z,12Z))  (cytosol)
   Genes: Cre01.g002400.t1.1 or Cre03.g144524.t1.1 or Cre14.g611552.t1.1 or Cre14.g615550.t1.1 or Cre09.g391986.t1.1 or Cre03.g193500.t1.2 or Cre05.g234801.t1.1 or Cre06.g275150.t1.2 or Cre07.g325150.t1.1 or Cre12.g541352.t1.1 or Cre12.g541352.t2.1 or Cre12.g498750.t1.1 or Cre17.g698600.t1.1 or Cre17.g699100.t1.1 or Cre07.g322900.t1.1

119. acyl-CoA: diacylglycerol acyltransferase (18:4(5Z,9Z,12Z,15Z))
   1,2-Diacyl-sn-glycerol (1-(9Z)-octadecenoyl,2-(11Z)-octadecenoyl, 18:1(9Z)/18:1(11Z)) + coniferonyl-coa => CoA + Triacylglycerol (18:1(9Z)/18:1(11Z)/18:4(5Z,9Z,12Z,15Z))  (cytosol)
   Genes: Cre01.g045903.t1.1 or Cre12.g557750.t1.1 or Cre03.g205050.t1.2 or Cre09.g386912.t1.1 or Cre06.g299050.t1.2 or Cre02.g079050.t1.1

120. triacylglycerol acylhydrolase (18:1(9Z)/18:1(11Z)/18:4(5Z,9Z,12Z,15Z))
   H2O + Triacylglycerol (18:1(9Z)/18:1(11Z)/18:4(5Z,9Z,12Z,15Z)) => 1,2-Diacyl-sn-glycerol (1-(9Z)-octadecenoyl,2-(11Z)-octadecenoyl, 18:1(9Z)/18:1(11Z)) + coniferonic acid (18:4(5Z,9Z,12Z,15Z))  (cytosol)
   Genes: Cre01.g002400.t1.1 or Cre03.g144524.t1.1 or Cre14.g611552.t1.1 or Cre14.g615550.t1.1 or Cre09.g391986.t1.1 or Cre03.g193500.t1.2 or Cre05.g234801.t1.1 or Cre06.g275150.t1.2 or Cre07.g325150.t1.1 or Cre12.g541352.t1.1 or Cre12.g541352.t2.1 or Cre12.g498750.t1.1 or Cre17.g698600.t1.1 or Cre17.g699100.t1.1 or Cre07.g322900.t1.1

121. betaine lipid synthase (3-amino-3-carboxypropyltransferase) (18:1(9Z)/18:1(11Z))
   1,2-Diacyl-sn-glycerol (1-(9Z)-octadecenoyl,2-(11Z)-octadecenoyl, 18:1(9Z)/18:1(11Z)) + S-Adenosyl-L-methionine => 5-Methylthioadenosine + diacylglycerolhomoserine (18:1(9Z)/18:1(11Z)) + H+  (cytosol)
   Genes: Cre07.g324200.t1.2

122. betaine lipid synthase (trimethylase) (18:1(9Z)/18:1(11Z))
   3 S-Adenosyl-L-methionine + diacylglycerolhomoserine (18:1(9Z)/18:1(11Z)) => 3 S-Adenosyl-L-homocysteine + diacylglyceryl-N,N,N-trimethylhomoserine (18:1(9Z)/18:1(11Z)) + 3 H+  (cytosol)
   Genes: Cre07.g324200.t1.2

123. oleate desaturase (18:2(9Z,12Z)/18:1(11Z))
   diacylglyceryl-N,N,N-trimethylhomoserine (18:1(9Z)/18:1(11Z)) + 2 NADH + O2 => diacylglyceryl-N,N,N-trimethylhomoserine (18:2(9Z,12Z)/18:1(11Z)) + 2 H2O + 2 NAD+  (cytosol)
   Genes: Cre13.g590500.t1.1 or Cre17.g711150.t1.2 or Cre06.g288650.t1.2

124. linoleate desaturase (18:3(9Z,12Z,15Z)/18:1(11Z))
   diacylglyceryl-N,N,N-trimethylhomoserine (18:2(9Z,12Z)/18:1(11Z)) + 2 NADH + O2 => diacylglyceryl-N,N,N-trimethylhomoserine (18:3(9Z,12Z,15Z)/18:1(11Z)) + 2 H2O + 2 NAD+  (cytosol)
   Genes: Cre01.g037600.t1.1 or Cre01.g037650.t1.2 or Cre01.g037700.t1.2 or Cre13.g590500.t1.1 or Cre17.g711150.t1.2 or Cre06.g288650.t1.2

125. 1,2-diacyl-sn-glycerol acylhydrolase (18:1(9Z)/18:1(11Z))
   1,2-Diacyl-sn-glycerol (1-(9Z)-octadecenoyl,2-(11Z)-octadecenoyl, 18:1(9Z)/18:1(11Z)) + H2O => H+ + 1-monoacylglycerol (18:1(9Z)) + octadecenoate (18:1(11Z))  (cytosol)
   Genes: Cre01.g002400.t1.1 or Cre03.g144524.t1.1 or Cre14.g611552.t1.1 or Cre14.g615550.t1.1 or Cre09.g391986.t1.1 or Cre03.g193500.t1.2 or Cre05.g234801.t1.1 or Cre06.g275150.t1.2 or Cre07.g325150.t1.1 or Cre12.g541352.t1.1 or Cre12.g541352.t2.1 or Cre12.g498750.t1.1 or Cre17.g698600.t1.1 or Cre17.g699100.t1.1 or Cre07.g322900.t1.1

126. 1-acylglycerol acylhydrolase (18:1(9Z))
   H2O + 1-monoacylglycerol (18:1(9Z)) => Glycerol + H+ + octadecenoate (18:1(9Z))  (cytosol)
   Genes: Cre01.g028250.t1.2 or Cre01.g038900.t1.1

127. diacylglycerol kinase (18:1(9Z)/18:1(11Z))
   1,2-Diacyl-sn-glycerol (1-(9Z)-octadecenoyl,2-(11Z)-octadecenoyl, 18:1(9Z)/18:1(11Z)) + ATP => ADP + H+ + 1-(9Z)-octadecenoyl,2-(11Z)-octadecenoyl-sn-glycerol 3-phosphate  (cytosol)
   Genes: Cre07.g312400.t1.1 or Cre07.g325550.t1.1

128. phosphatidate phosphatase (18:1(9Z)/18:1(11Z))
   H2O + 1-(9Z)-octadecenoyl,2-(11Z)-octadecenoyl-sn-glycerol 3-phosphate => 1,2-Diacyl-sn-glycerol (1-(9Z)-octadecenoyl,2-(11Z)-octadecenoyl, 18:1(9Z)/18:1(11Z)) + Phosphate  (cytosol)

129. phospholipid: diacylglycerol acyltransferase (16:0)
   1,2-Diacyl-sn-glycerol (1-(9Z)-octadecenoyl,2-(11Z)-octadecenoyl, 18:1(9Z)/18:1(11Z)) + 1-(11Z)-octadecenoyl,2-hexadecanoyl-sn-glycerol 3-phosphate => 1-octadec-11-enoyl-sn-glycerol 3-phosphate + Triacylglycerol (18:1(9Z)/18:1(11Z)/16:0)  (cytosol)
   Genes: Cre02.g106400.t1.1

130. phospholipid: diacylglycerol acyltransferase (16:0)
   1,2-Diacyl-sn-glycerol (1-(9Z)-octadecenoyl,2-(11Z)-octadecenoyl, 18:1(9Z)/18:1(11Z)) + 1-(9Z)-octadecenoyl,2-hexadecanoyl-sn-glycerol 3-phosphate => 1-octadec-9-enoyl-sn-glycerol 3-phosphate + Triacylglycerol (18:1(9Z)/18:1(11Z)/16:0)  (cytosol)
   Genes: Cre02.g106400.t1.1

131. 1-octadec-9-enoyl-sn-glycerol 3-phosphateO-acyltransferase (n-C16:0) (CoA substrate)
   1-octadec-9-enoyl-sn-glycerol 3-phosphate + Palmitoyl-CoA (n-C16:0CoA) => CoA + 1-(9Z)-octadecenoyl,2-hexadecanoyl-sn-glycerol 3-phosphate  (cytosol)
   Genes: Cre09.g398289.t1.1

132. phospholipid: diacylglycerol acyltransferase (16:0)
   1,2-Diacyl-sn-glycerol (1-hexadecanoyl,2-(11Z)-octadecenoyl, 16:0/18:1(11Z)) + 1-(9Z)-octadecenoyl,2-hexadecanoyl-sn-glycerol 3-phosphate => 1-octadec-9-enoyl-sn-glycerol 3-phosphate + Triacylglycerol (16:0/18:1(11Z)/16:0)  (cytosol)
   Genes: Cre02.g106400.t1.1

133. 1-octadec-9-enoyl-sn-glycerol 3-phosphateO-acyltransferase ((11Z)-C18:1) (CoA substrate)
   1-octadec-9-enoyl-sn-glycerol 3-phosphate + (11Z)-octadecenoyl-coa => CoA + 1-(9Z)-octadecenoyl,2-(11Z)-octadecenoyl-sn-glycerol 3-phosphate  (cytosol)
   Genes: Cre09.g398289.t1.1

134. phospholipid: diacylglycerol acyltransferase (18:1(11Z))
   1,2-Diacyl-sn-glycerol (1-hexadecanoyl,2-(11Z)-octadecenoyl, 16:0/18:1(11Z)) + 1-(9Z)-octadecenoyl,2-(11Z)-octadecenoyl-sn-glycerol 3-phosphate => 1-octadec-9-enoyl-sn-glycerol 3-phosphate + Triacylglycerol (16:0/18:1(11Z)/18:1(11Z))  (cytosol)
   Genes: Cre02.g106400.t1.1

135. 1-octadec-9-enoyl-sn-glycerol 3-phosphateO-acyltransferase ((9Z)-C18:1) (CoA substrate)
   1-octadec-9-enoyl-sn-glycerol 3-phosphate + (9Z)-octadecenoyl-coa => CoA + 1,2-di-(9Z)-octadecenoyl-sn-glycerol 3-phosphate  (cytosol)
   Genes: Cre09.g398289.t1.1

136. phosphatidate phosphatase (18:1(9Z)/18:1(9Z))
   H2O + 1,2-di-(9Z)-octadecenoyl-sn-glycerol 3-phosphate => 1,2-Diacyl-sn-glycerol (1,2-di-(9Z)-octadecenoyl, 18:1(9Z)/18:1(9Z)) + Phosphate  (cytosol)

137. acyl-CoA: diacylglycerol acyltransferase (16:0)
   1,2-Diacyl-sn-glycerol (1,2-di-(9Z)-octadecenoyl, 18:1(9Z)/18:1(9Z)) + Palmitoyl-CoA (n-C16:0CoA) => CoA + Triacylglycerol (18:1(9Z)/18:1(9Z)/16:0)  (cytosol)
   Genes: Cre01.g045903.t1.1 or Cre12.g557750.t1.1 or Cre03.g205050.t1.2 or Cre09.g386912.t1.1 or Cre06.g299050.t1.2 or Cre02.g079050.t1.1

138. triacylglycerol acylhydrolase (18:1(9Z)/18:1(9Z)/16:0)
   H2O + Triacylglycerol (18:1(9Z)/18:1(9Z)/16:0) => 1,2-Diacyl-sn-glycerol (1,2-di-(9Z)-octadecenoyl, 18:1(9Z)/18:1(9Z)) + H+ + Hexadecanoate (n-C16:0)  (cytosol)
   Genes: Cre01.g002400.t1.1 or Cre03.g144524.t1.1 or Cre14.g611552.t1.1 or Cre14.g615550.t1.1 or Cre09.g391986.t1.1 or Cre03.g193500.t1.2 or Cre05.g234801.t1.1 or Cre06.g275150.t1.2 or Cre07.g325150.t1.1 or Cre12.g541352.t1.1 or Cre12.g541352.t2.1 or Cre12.g498750.t1.1 or Cre17.g698600.t1.1 or Cre17.g699100.t1.1 or Cre07.g322900.t1.1

139. acyl-CoA: diacylglycerol acyltransferase (18:0)
   1,2-Diacyl-sn-glycerol (1,2-di-(9Z)-octadecenoyl, 18:1(9Z)/18:1(9Z)) + octadecanoyl-coa => CoA + Triacylglycerol (18:1(9Z)/18:1(9Z)/18:0)  (cytosol)
   Genes: Cre01.g045903.t1.1 or Cre12.g557750.t1.1 or Cre03.g205050.t1.2 or Cre09.g386912.t1.1 or Cre06.g299050.t1.2 or Cre02.g079050.t1.1

140. triacylglycerol acylhydrolase (18:1(9Z)/18:1(9Z)/18:0)
   H2O + Triacylglycerol (18:1(9Z)/18:1(9Z)/18:0) => 1,2-Diacyl-sn-glycerol (1,2-di-(9Z)-octadecenoyl, 18:1(9Z)/18:1(9Z)) + H+ + octadecanoate (n-C18:0)  (cytosol)
   Genes: Cre01.g002400.t1.1 or Cre03.g144524.t1.1 or Cre14.g611552.t1.1 or Cre14.g615550.t1.1 or Cre09.g391986.t1.1 or Cre03.g193500.t1.2 or Cre05.g234801.t1.1 or Cre06.g275150.t1.2 or Cre07.g325150.t1.1 or Cre12.g541352.t1.1 or Cre12.g541352.t2.1 or Cre12.g498750.t1.1 or Cre17.g698600.t1.1 or Cre17.g699100.t1.1 or Cre07.g322900.t1.1

141. acyl-CoA: diacylglycerol acyltransferase (18:1(11Z))
   1,2-Diacyl-sn-glycerol (1,2-di-(9Z)-octadecenoyl, 18:1(9Z)/18:1(9Z)) + (11Z)-octadecenoyl-coa => CoA + Triacylglycerol (18:1(9Z)/18:1(9Z)/18:1(11Z))  (cytosol)
   Genes: Cre01.g045903.t1.1 or Cre12.g557750.t1.1 or Cre03.g205050.t1.2 or Cre09.g386912.t1.1 or Cre06.g299050.t1.2 or Cre02.g079050.t1.1

142. triacylglycerol acylhydrolase (18:1(9Z)/18:1(9Z)/18:1(11Z))
   H2O + Triacylglycerol (18:1(9Z)/18:1(9Z)/18:1(11Z)) => 1,2-Diacyl-sn-glycerol (1,2-di-(9Z)-octadecenoyl, 18:1(9Z)/18:1(9Z)) + H+ + octadecenoate (18:1(11Z))  (cytosol)
   Genes: Cre01.g002400.t1.1 or Cre03.g144524.t1.1 or Cre14.g611552.t1.1 or Cre14.g615550.t1.1 or Cre09.g391986.t1.1 or Cre03.g193500.t1.2 or Cre05.g234801.t1.1 or Cre06.g275150.t1.2 or Cre07.g325150.t1.1 or Cre12.g541352.t1.1 or Cre12.g541352.t2.1 or Cre12.g498750.t1.1 or Cre17.g698600.t1.1 or Cre17.g699100.t1.1 or Cre07.g322900.t1.1

143. acyl-CoA: diacylglycerol acyltransferase (18:1(9Z))
   1,2-Diacyl-sn-glycerol (1,2-di-(9Z)-octadecenoyl, 18:1(9Z)/18:1(9Z)) + (9Z)-octadecenoyl-coa => CoA + Triacylglycerol (18:1(9Z)/18:1(9Z)/18:1(9Z))  (cytosol)
   Genes: Cre01.g045903.t1.1 or Cre12.g557750.t1.1 or Cre03.g205050.t1.2 or Cre09.g386912.t1.1 or Cre06.g299050.t1.2 or Cre02.g079050.t1.1

144. triacylglycerol acylhydrolase (18:1(9Z)/18:1(9Z)/18:1(9Z))
   H2O + Triacylglycerol (18:1(9Z)/18:1(9Z)/18:1(9Z)) => 1,2-Diacyl-sn-glycerol (1,2-di-(9Z)-octadecenoyl, 18:1(9Z)/18:1(9Z)) + H+ + octadecenoate (18:1(9Z))  (cytosol)
   Genes: Cre01.g002400.t1.1 or Cre03.g144524.t1.1 or Cre14.g611552.t1.1 or Cre14.g615550.t1.1 or Cre09.g391986.t1.1 or Cre03.g193500.t1.2 or Cre05.g234801.t1.1 or Cre06.g275150.t1.2 or Cre07.g325150.t1.1 or Cre12.g541352.t1.1 or Cre12.g541352.t2.1 or Cre12.g498750.t1.1 or Cre17.g698600.t1.1 or Cre17.g699100.t1.1 or Cre07.g322900.t1.1

145. acyl-CoA: diacylglycerol acyltransferase (18:3(5Z,9Z,12Z))
   1,2-Diacyl-sn-glycerol (1,2-di-(9Z)-octadecenoyl, 18:1(9Z)/18:1(9Z)) + pinolenyl-coa => CoA + Triacylglycerol (18:1(9Z)/18:1(9Z)/18:3(5Z,9Z,12Z))  (cytosol)
   Genes: Cre01.g045903.t1.1 or Cre12.g557750.t1.1 or Cre03.g205050.t1.2 or Cre09.g386912.t1.1 or Cre06.g299050.t1.2 or Cre02.g079050.t1.1

146. triacylglycerol acylhydrolase (18:1(9Z)/18:1(9Z)/18:3(5Z,9Z,12Z))
   H2O + Triacylglycerol (18:1(9Z)/18:1(9Z)/18:3(5Z,9Z,12Z)) => 1,2-Diacyl-sn-glycerol (1,2-di-(9Z)-octadecenoyl, 18:1(9Z)/18:1(9Z)) + H+ + pinolenic acid (18:3(5Z,9Z,12Z))  (cytosol)
   Genes: Cre01.g002400.t1.1 or Cre03.g144524.t1.1 or Cre14.g611552.t1.1 or Cre14.g615550.t1.1 or Cre09.g391986.t1.1 or Cre03.g193500.t1.2 or Cre05.g234801.t1.1 or Cre06.g275150.t1.2 or Cre07.g325150.t1.1 or Cre12.g541352.t1.1 or Cre12.g541352.t2.1 or Cre12.g498750.t1.1 or Cre17.g698600.t1.1 or Cre17.g699100.t1.1 or Cre07.g322900.t1.1

147. acyl-CoA: diacylglycerol acyltransferase (18:4(5Z,9Z,12Z,15Z))
   1,2-Diacyl-sn-glycerol (1,2-di-(9Z)-octadecenoyl, 18:1(9Z)/18:1(9Z)) + coniferonyl-coa => CoA + Triacylglycerol (18:1(9Z)/18:1(9Z)/18:4(5Z,9Z,12Z,15Z))  (cytosol)
   Genes: Cre01.g045903.t1.1 or Cre12.g557750.t1.1 or Cre03.g205050.t1.2 or Cre09.g386912.t1.1 or Cre06.g299050.t1.2 or Cre02.g079050.t1.1

148. triacylglycerol acylhydrolase (18:1(9Z)/18:1(9Z)/18:4(5Z,9Z,12Z,15Z))
   H2O + Triacylglycerol (18:1(9Z)/18:1(9Z)/18:4(5Z,9Z,12Z,15Z)) => 1,2-Diacyl-sn-glycerol (1,2-di-(9Z)-octadecenoyl, 18:1(9Z)/18:1(9Z)) + coniferonic acid (18:4(5Z,9Z,12Z,15Z))  (cytosol)
   Genes: Cre01.g002400.t1.1 or Cre03.g144524.t1.1 or Cre14.g611552.t1.1 or Cre14.g615550.t1.1 or Cre09.g391986.t1.1 or Cre03.g193500.t1.2 or Cre05.g234801.t1.1 or Cre06.g275150.t1.2 or Cre07.g325150.t1.1 or Cre12.g541352.t1.1 or Cre12.g541352.t2.1 or Cre12.g498750.t1.1 or Cre17.g698600.t1.1 or Cre17.g699100.t1.1 or Cre07.g322900.t1.1

149. betaine lipid synthase (3-amino-3-carboxypropyltransferase) (18:1(9Z)/18:1(9Z))
   1,2-Diacyl-sn-glycerol (1,2-di-(9Z)-octadecenoyl, 18:1(9Z)/18:1(9Z)) + S-Adenosyl-L-methionine => 5-Methylthioadenosine + diacylglycerolhomoserine (18:1(9Z)/18:1(9Z)) + H+  (cytosol)
   Genes: Cre07.g324200.t1.2

150. betaine lipid synthase (trimethylase) (18:1(9Z)/18:1(9Z))
   3 S-Adenosyl-L-methionine + diacylglycerolhomoserine (18:1(9Z)/18:1(9Z)) => 3 S-Adenosyl-L-homocysteine + diacylglyceryl-N,N,N-trimethylhomoserine (18:1(9Z)/18:1(9Z)) + 3 H+  (cytosol)
   Genes: Cre07.g324200.t1.2

151. oleate desaturase (18:1(9Z)/18:2(9Z,12Z)) (DGTS)
   diacylglyceryl-N,N,N-trimethylhomoserine (18:1(9Z)/18:1(9Z)) + 2 NADH + O2 => diacylglyceryl-N,N,N-trimethylhomoserine (18:1(9Z)/18:2(9Z,12Z)) + 2 H2O + 2 NAD+  (cytosol)
   Genes: Cre13.g590500.t1.1 or Cre17.g711150.t1.2 or Cre06.g288650.t1.2

152. delta5 desaturase (18:1(9Z)/18:3(5Z,9Z,12Z)) (DGTS)
   diacylglyceryl-N,N,N-trimethylhomoserine (18:1(9Z)/18:2(9Z,12Z)) + 2 NADH + O2 => diacylglyceryl-N,N,N-trimethylhomoserine (18:1(9Z)/18:3(5Z,9Z,12Z)) + 2 H2O + 2 NAD+  (cytosol)
   Genes: Cre10.g453600.t1.2 or Cre10.g453600.t2.1 or Cre13.g590500.t1.1 or Cre17.g711150.t1.2 or Cre06.g288650.t1.2

153. linoleate desaturase (18:1(9Z)/18:4(5Z,9Z,12Z,15Z)) (DGTS)
   diacylglyceryl-N,N,N-trimethylhomoserine (18:1(9Z)/18:3(5Z,9Z,12Z)) + 2 NADH + O2 => diacylglyceryl-N,N,N-trimethylhomoserine (18:1(9Z)/18:4(5Z,9Z,12Z,15Z)) + 2 H2O + 2 NAD+  (cytosol)
   Genes: Cre01.g037600.t1.1 or Cre01.g037650.t1.2 or Cre01.g037700.t1.2 or Cre13.g590500.t1.1 or Cre17.g711150.t1.2 or Cre06.g288650.t1.2

154. linoleate desaturase (18:2(9Z,12Z)/18:4(5Z,9Z,12Z,15Z))
   diacylglyceryl-N,N,N-trimethylhomoserine (18:1(9Z)/18:4(5Z,9Z,12Z,15Z)) + 2 NADH + O2 => diacylglyceryl-N,N,N-trimethylhomoserine (18:2(9Z,12Z)/18:4(5Z,9Z,12Z,15Z)) + 2 H2O + 2 NAD+  (cytosol)
   Genes: Cre01.g037600.t1.1 or Cre01.g037650.t1.2 or Cre01.g037700.t1.2 or Cre13.g590500.t1.1 or Cre17.g711150.t1.2 or Cre06.g288650.t1.2

155. linoleate desaturase (18:3(9Z,12Z,15Z)/18:4(5Z,9Z,12Z,15Z))
   diacylglyceryl-N,N,N-trimethylhomoserine (18:2(9Z,12Z)/18:4(5Z,9Z,12Z,15Z)) + 2 NADH + O2 => diacylglyceryl-N,N,N-trimethylhomoserine (18:3(9Z,12Z,15Z)/18:4(5Z,9Z,12Z,15Z)) + 2 H2O + 2 NAD+  (cytosol)
   Genes: Cre01.g037600.t1.1 or Cre01.g037650.t1.2 or Cre01.g037700.t1.2 or Cre13.g590500.t1.1 or Cre17.g711150.t1.2 or Cre06.g288650.t1.2

156. oleate desaturase (18:2(9Z,12Z)/18:3(5Z,9Z,12Z)) (DGTS)
   diacylglyceryl-N,N,N-trimethylhomoserine (18:1(9Z)/18:3(5Z,9Z,12Z)) + 2 NADH + O2 => diacylglyceryl-N,N,N-trimethylhomoserine (18:2(9Z,12Z)/18:3(5Z,9Z,12Z)) + 2 H2O + 2 NAD+  (cytosol)
   Genes: Cre13.g590500.t1.1 or Cre17.g711150.t1.2 or Cre06.g288650.t1.2

157. oleate desaturase (18:2(9Z,12Z)/18:4(5Z,9Z,12Z,15Z))
   diacylglyceryl-N,N,N-trimethylhomoserine (18:2(9Z,12Z)/18:3(5Z,9Z,12Z)) + 2 NADH + O2 => diacylglyceryl-N,N,N-trimethylhomoserine (18:2(9Z,12Z)/18:4(5Z,9Z,12Z,15Z)) + 2 H2O + 2 NAD+  (cytosol)
   Genes: Cre13.g590500.t1.1 or Cre17.g711150.t1.2 or Cre06.g288650.t1.2

158. linoleate desaturase (18:3(9Z,12Z,15Z)/18:3(5Z,9Z,12Z))
   diacylglyceryl-N,N,N-trimethylhomoserine (18:2(9Z,12Z)/18:3(5Z,9Z,12Z)) + 2 NADH + O2 => diacylglyceryl-N,N,N-trimethylhomoserine (18:3(9Z,12Z,15Z)/18:3(5Z,9Z,12Z)) + 2 H2O + 2 NAD+  (cytosol)
   Genes: Cre01.g037600.t1.1 or Cre01.g037650.t1.2 or Cre01.g037700.t1.2 or Cre13.g590500.t1.1 or Cre17.g711150.t1.2 or Cre06.g288650.t1.2

159. linoleate desaturase (18:3(9Z,12Z,15Z)/18:4(5Z,9Z,12Z,15Z))
   diacylglyceryl-N,N,N-trimethylhomoserine (18:3(9Z,12Z,15Z)/18:3(5Z,9Z,12Z)) + 2 NADH + O2 => diacylglyceryl-N,N,N-trimethylhomoserine (18:3(9Z,12Z,15Z)/18:4(5Z,9Z,12Z,15Z)) + 2 H2O + 2 NAD+  (cytosol)
   Genes: Cre01.g037600.t1.1 or Cre01.g037650.t1.2 or Cre01.g037700.t1.2 or Cre13.g590500.t1.1 or Cre17.g711150.t1.2 or Cre06.g288650.t1.2

160. oleate desaturase (18:2(9Z,12Z)/18:2(9Z,12Z))
   diacylglyceryl-N,N,N-trimethylhomoserine (18:1(9Z)/18:2(9Z,12Z)) + 2 NADH + O2 => diacylglyceryl-N,N,N-trimethylhomoserine (18:2(9Z,12Z)/18:2(9Z,12Z)) + 2 H2O + 2 NAD+  (cytosol)
   Genes: Cre13.g590500.t1.1 or Cre17.g711150.t1.2 or Cre06.g288650.t1.2

161. delta5 desaturase (18:2(9Z,12Z)/18:3(5Z,9Z,12Z))
   diacylglyceryl-N,N,N-trimethylhomoserine (18:2(9Z,12Z)/18:2(9Z,12Z)) + 2 NADH + O2 => diacylglyceryl-N,N,N-trimethylhomoserine (18:2(9Z,12Z)/18:3(5Z,9Z,12Z)) + 2 H2O + 2 NAD+  (cytosol)
   Genes: Cre10.g453600.t1.2 or Cre10.g453600.t2.1 or Cre13.g590500.t1.1 or Cre17.g711150.t1.2 or Cre06.g288650.t1.2

162. oleate desaturase (18:2(9Z,12Z)/18:1(9Z))
   diacylglyceryl-N,N,N-trimethylhomoserine (18:1(9Z)/18:1(9Z)) + 2 NADH + O2 => diacylglyceryl-N,N,N-trimethylhomoserine (18:2(9Z,12Z)/18:1(9Z)) + 2 H2O + 2 NAD+  (cytosol)
   Genes: Cre13.g590500.t1.1 or Cre17.g711150.t1.2 or Cre06.g288650.t1.2

163. oleate desaturase (18:2(9Z,12Z)/18:2(9Z,12Z))
   diacylglyceryl-N,N,N-trimethylhomoserine (18:2(9Z,12Z)/18:1(9Z)) + 2 NADH + O2 => diacylglyceryl-N,N,N-trimethylhomoserine (18:2(9Z,12Z)/18:2(9Z,12Z)) + 2 H2O + 2 NAD+  (cytosol)
   Genes: Cre13.g590500.t1.1 or Cre17.g711150.t1.2 or Cre06.g288650.t1.2

164. linoleate desaturase (18:3(9Z,12Z,15Z)/18:1(9Z))
   diacylglyceryl-N,N,N-trimethylhomoserine (18:2(9Z,12Z)/18:1(9Z)) + 2 NADH + O2 => diacylglyceryl-N,N,N-trimethylhomoserine (18:3(9Z,12Z,15Z)/18:1(9Z)) + 2 H2O + 2 NAD+  (cytosol)
   Genes: Cre01.g037600.t1.1 or Cre01.g037650.t1.2 or Cre01.g037700.t1.2 or Cre13.g590500.t1.1 or Cre17.g711150.t1.2 or Cre06.g288650.t1.2

165. 1,2-diacyl-sn-glycerol acylhydrolase (18:1(9Z)/18:1(9Z))
   1,2-Diacyl-sn-glycerol (1,2-di-(9Z)-octadecenoyl, 18:1(9Z)/18:1(9Z)) + H2O => H+ + 1-monoacylglycerol (18:1(9Z)) + octadecenoate (18:1(9Z))  (cytosol)
   Genes: Cre01.g002400.t1.1 or Cre03.g144524.t1.1 or Cre14.g611552.t1.1 or Cre14.g615550.t1.1 or Cre09.g391986.t1.1 or Cre03.g193500.t1.2 or Cre05.g234801.t1.1 or Cre06.g275150.t1.2 or Cre07.g325150.t1.1 or Cre12.g541352.t1.1 or Cre12.g541352.t2.1 or Cre12.g498750.t1.1 or Cre17.g698600.t1.1 or Cre17.g699100.t1.1 or Cre07.g322900.t1.1

166. diacylglycerol kinase (18:1(9Z)/18:1(9Z))
   1,2-Diacyl-sn-glycerol (1,2-di-(9Z)-octadecenoyl, 18:1(9Z)/18:1(9Z)) + ATP => ADP + H+ + 1,2-di-(9Z)-octadecenoyl-sn-glycerol 3-phosphate  (cytosol)
   Genes: Cre07.g312400.t1.1 or Cre07.g325550.t1.1

167. phospholipid: diacylglycerol acyltransferase (18:1(9Z))
   1,2-Diacyl-sn-glycerol (1-hexadecanoyl,2-(11Z)-octadecenoyl, 16:0/18:1(11Z)) + 1,2-di-(9Z)-octadecenoyl-sn-glycerol 3-phosphate => 1-octadec-9-enoyl-sn-glycerol 3-phosphate + Triacylglycerol (16:0/18:1(11Z)/18:1(9Z))  (cytosol)
   Genes: Cre02.g106400.t1.1

168. phospholipid: diacylglycerol acyltransferase (18:1(9Z))
   1,2-Diacyl-sn-glycerol (1-hexadecanoyl,2-(9Z)-octadecenoyl, 16:0/18:1(9Z)) + 1,2-di-(9Z)-octadecenoyl-sn-glycerol 3-phosphate => 1-octadec-9-enoyl-sn-glycerol 3-phosphate + Triacylglycerol (16:0/18:1(9Z)/18:1(9Z))  (cytosol)
   Genes: Cre02.g106400.t1.1

169. phospholipid: diacylglycerol acyltransferase (18:1(9Z))
   1,2-Diacyl-sn-glycerol (1-octadecanoyl,2-(9Z)-octadecenoyl, 18:0/18:1(9Z)) + 1,2-di-(9Z)-octadecenoyl-sn-glycerol 3-phosphate => 1-octadec-9-enoyl-sn-glycerol 3-phosphate + Triacylglycerol (18:0/18:1(9Z)/18:1(9Z))  (cytosol)
   Genes: Cre02.g106400.t1.1

170. phospholipid: diacylglycerol acyltransferase (18:1(9Z))
   1,2-Diacyl-sn-glycerol (1,2-di-(11Z)-octadecenoyl, 18:1(11Z)/18:1(11Z)) + 1,2-di-(9Z)-octadecenoyl-sn-glycerol 3-phosphate => 1-octadec-9-enoyl-sn-glycerol 3-phosphate + Triacylglycerol (18:1(11Z)/18:1(11Z)/18:1(9Z))  (cytosol)
   Genes: Cre02.g106400.t1.1

171. phospholipid: diacylglycerol acyltransferase (18:1(9Z))
   1,2-Diacyl-sn-glycerol (1-(11Z)-octadecenoyl,2-(9Z)-octadecenoyl, 18:1(11Z)/18:1(9Z)) + 1,2-di-(9Z)-octadecenoyl-sn-glycerol 3-phosphate => 1-octadec-9-enoyl-sn-glycerol 3-phosphate + Triacylglycerol (18:1(11Z)/18:1(9Z)/18:1(9Z))  (cytosol)
   Genes: Cre02.g106400.t1.1

172. phospholipid: diacylglycerol acyltransferase (18:1(9Z))
   1,2-Diacyl-sn-glycerol (1-(9Z)-octadecenoyl,2-(11Z)-octadecenoyl, 18:1(9Z)/18:1(11Z)) + 1,2-di-(9Z)-octadecenoyl-sn-glycerol 3-phosphate => 1-octadec-9-enoyl-sn-glycerol 3-phosphate + Triacylglycerol (18:1(9Z)/18:1(11Z)/18:1(9Z))  (cytosol)
   Genes: Cre02.g106400.t1.1

173. phospholipid: diacylglycerol acyltransferase (18:1(9Z))
   1,2-Diacyl-sn-glycerol (1,2-di-(9Z)-octadecenoyl, 18:1(9Z)/18:1(9Z)) + 1,2-di-(9Z)-octadecenoyl-sn-glycerol 3-phosphate => 1-octadec-9-enoyl-sn-glycerol 3-phosphate + Triacylglycerol (18:1(9Z)/18:1(9Z)/18:1(9Z))  (cytosol)
   Genes: Cre02.g106400.t1.1

174. phospholipid: diacylglycerol acyltransferase (16:0)
   1,2-Diacyl-sn-glycerol (1,2-di-(9Z)-octadecenoyl, 18:1(9Z)/18:1(9Z)) + 1-(11Z)-octadecenoyl,2-hexadecanoyl-sn-glycerol 3-phosphate => 1-octadec-11-enoyl-sn-glycerol 3-phosphate + Triacylglycerol (18:1(9Z)/18:1(9Z)/16:0)  (cytosol)
   Genes: Cre02.g106400.t1.1

175. phospholipid: diacylglycerol acyltransferase (16:0)
   1,2-Diacyl-sn-glycerol (1,2-di-(9Z)-octadecenoyl, 18:1(9Z)/18:1(9Z)) + 1-(9Z)-octadecenoyl,2-hexadecanoyl-sn-glycerol 3-phosphate => 1-octadec-9-enoyl-sn-glycerol 3-phosphate + Triacylglycerol (18:1(9Z)/18:1(9Z)/16:0)  (cytosol)
   Genes: Cre02.g106400.t1.1

176. phospholipid: diacylglycerol acyltransferase (18:1(11Z))
   1,2-Diacyl-sn-glycerol (1,2-di-(9Z)-octadecenoyl, 18:1(9Z)/18:1(9Z)) + 1-hexadecanoyl,2-(11Z)-octadecenoyl-sn-glycerol 3-phosphate => 1-hexadecanoyl-sn-glycerol 3-phosphate + Triacylglycerol (18:1(9Z)/18:1(9Z)/18:1(11Z))  (cytosol)
   Genes: Cre02.g106400.t1.1

177. 1-hexadecanoyl-sn-glycerol 3-phosphate O-acyltransferase ((9Z)-C18:1) (CoA substrate)
   1-hexadecanoyl-sn-glycerol 3-phosphate + (9Z)-octadecenoyl-coa => CoA + 1-hexadecanoyl,2-(9Z)-octadecenoyl-sn-glycerol 3-phosphate  (cytosol)
   Genes: Cre09.g398289.t1.1

178. phosphatidate phosphatase (16:0/18:1(9Z))
   H2O + 1-hexadecanoyl,2-(9Z)-octadecenoyl-sn-glycerol 3-phosphate => 1,2-Diacyl-sn-glycerol (1-hexadecanoyl,2-(9Z)-octadecenoyl, 16:0/18:1(9Z)) + Phosphate  (cytosol)

179. diacylglycerol kinase (16:0/18:1(9Z))
   1,2-Diacyl-sn-glycerol (1-hexadecanoyl,2-(9Z)-octadecenoyl, 16:0/18:1(9Z)) + ATP => ADP + H+ + 1-hexadecanoyl,2-(9Z)-octadecenoyl-sn-glycerol 3-phosphate  (cytosol)
   Genes: Cre07.g312400.t1.1 or Cre07.g325550.t1.1

180. phospholipid: diacylglycerol acyltransferase (18:1(9Z))
   1,2-Diacyl-sn-glycerol (1-hexadecanoyl,2-(11Z)-octadecenoyl, 16:0/18:1(11Z)) + 1-hexadecanoyl,2-(9Z)-octadecenoyl-sn-glycerol 3-phosphate => 1-hexadecanoyl-sn-glycerol 3-phosphate + Triacylglycerol (16:0/18:1(11Z)/18:1(9Z))  (cytosol)
   Genes: Cre02.g106400.t1.1

181. phospholipid: diacylglycerol acyltransferase (18:1(9Z))
   1,2-Diacyl-sn-glycerol (1-hexadecanoyl,2-(9Z)-octadecenoyl, 16:0/18:1(9Z)) + 1-hexadecanoyl,2-(9Z)-octadecenoyl-sn-glycerol 3-phosphate => 1-hexadecanoyl-sn-glycerol 3-phosphate + Triacylglycerol (16:0/18:1(9Z)/18:1(9Z))  (cytosol)
   Genes: Cre02.g106400.t1.1

182. phospholipid: diacylglycerol acyltransferase (18:1(9Z))
   1,2-Diacyl-sn-glycerol (1-octadecanoyl,2-(9Z)-octadecenoyl, 18:0/18:1(9Z)) + 1-hexadecanoyl,2-(9Z)-octadecenoyl-sn-glycerol 3-phosphate => 1-hexadecanoyl-sn-glycerol 3-phosphate + Triacylglycerol (18:0/18:1(9Z)/18:1(9Z))  (cytosol)
   Genes: Cre02.g106400.t1.1

183. phospholipid: diacylglycerol acyltransferase (18:1(9Z))
   1,2-Diacyl-sn-glycerol (1,2-di-(11Z)-octadecenoyl, 18:1(11Z)/18:1(11Z)) + 1-hexadecanoyl,2-(9Z)-octadecenoyl-sn-glycerol 3-phosphate => 1-hexadecanoyl-sn-glycerol 3-phosphate + Triacylglycerol (18:1(11Z)/18:1(11Z)/18:1(9Z))  (cytosol)
   Genes: Cre02.g106400.t1.1

184. phospholipid: diacylglycerol acyltransferase (18:1(9Z))
   1,2-Diacyl-sn-glycerol (1-(11Z)-octadecenoyl,2-(9Z)-octadecenoyl, 18:1(11Z)/18:1(9Z)) + 1-hexadecanoyl,2-(9Z)-octadecenoyl-sn-glycerol 3-phosphate => 1-hexadecanoyl-sn-glycerol 3-phosphate + Triacylglycerol (18:1(11Z)/18:1(9Z)/18:1(9Z))  (cytosol)
   Genes: Cre02.g106400.t1.1

185. phospholipid: diacylglycerol acyltransferase (18:1(9Z))
   1,2-Diacyl-sn-glycerol (1-(9Z)-octadecenoyl,2-(11Z)-octadecenoyl, 18:1(9Z)/18:1(11Z)) + 1-hexadecanoyl,2-(9Z)-octadecenoyl-sn-glycerol 3-phosphate => 1-hexadecanoyl-sn-glycerol 3-phosphate + Triacylglycerol (18:1(9Z)/18:1(11Z)/18:1(9Z))  (cytosol)
   Genes: Cre02.g106400.t1.1

186. phospholipid: diacylglycerol acyltransferase (18:1(9Z))
   1,2-Diacyl-sn-glycerol (1,2-di-(9Z)-octadecenoyl, 18:1(9Z)/18:1(9Z)) + 1-hexadecanoyl,2-(9Z)-octadecenoyl-sn-glycerol 3-phosphate => 1-hexadecanoyl-sn-glycerol 3-phosphate + Triacylglycerol (18:1(9Z)/18:1(9Z)/18:1(9Z))  (cytosol)
   Genes: Cre02.g106400.t1.1